Tropheryma_whipplei_str._Twist_SEED_model (yw595/SEED): genome-scale metabolic model of Tropheryma whipplei str. Twist
File Seed203267.1.xml in the GitHub repository yw595/SEED.

The model has 634 reactions, 717 metabolites and 327 genes. Metabolites by compartment: cytosol 622, extracellular 95.

Subsystems (reactions, genes):
- Reactions with no subsystem: 360, 95
- Exchange and demand reactions: 48, 0
- Fatty Acid Biosynthesis FASII: 24, 7
- Purine conversions: 14, 9
- pyrimidine conversions: 13, 6
- De Novo Purine Biosynthesis: 11, 13
- Folate Biosynthesis: 10, 7
- Branched-Chain Amino Acid Biosynthesis: 10, 8
- Coenzyme A Biosynthesis: 9, 7
- Mevalonate Branch of Isoprenoid Biosynthesis: 9, 7
- Riboflavin, FMN and FAD metabolism: 8, 6
- Heme and Siroheme Biosynthesis: 8, 7
- Common Pathway For Synthesis of Aromatic Compounds (DAHP synthase to chorismate): 7, 8
- NAD and NADP cofactor biosynthesis global: 6, 6
- Formaldehyde assimilation: Ribulose monophosphate pathway: 5, 4
- Pentose phosphate pathway: 5, 4
- Menaquinone and Phylloquinone Biosynthesis: 5, 5
- dTDP-rhamnose synthesis: 4, 4
- Threonine and Homoserine Biosynthesis: 4, 4
- Glycolysis and Gluconeogenesis: 4, 4
- Pterin biosynthesis: 4, 1
- Methionine Biosynthesis: 4, 4
- Glycine cleavage system: 3, 4
- Sialic Acid Metabolism: 3, 2
- Isoprenoid Biosynthesis: 3, 2
- MLST: 3, 2
- Mannose Metabolism: 3, 4
- Macromolecule biosynthesis: 3, 99
- Leucine Degradation and HMG-CoA Metabolism: 2, 2
- Isoleucine degradation: 2, 2
- Pyruvate metabolism II: acetyl-CoA, acetogenesis from pyruvate: 2, 4
- Deoxyribose and Deoxynucleoside Catabolism: 2, 1
- Glycerol and Glycerol-3-phosphate Uptake and Utilization: 2, 1
- Carotenoids: 2, 2
- Pyridoxin (Vitamin B6) Biosynthesis: 2, 3
- Pyruvate metabolism I: anaplerotic reactions, PEP: 2, 2
- Phenylalanine and Tyrosine Branches from Chorismate: 2, 1
- Proline Synthesis: 2, 1
- Teichoic and lipoteichoic acids biosynthesis: 1, 1
- Alanine biosynthesis: 1, 1
- One-carbon metabolism by tetrahydropterines: 1, 1
- Methicillin resistance in Staphylococci: 1, 1
- D-ribose utilization: 1, 1
- Siderophore enterobactin biosynthesis and ferric enterbactin transport: 1, 1
- Ubiquinone Biosynthesis: 1, 1
- L-ascorbate utilization (and related gene clusters): 1, 1
- Nudix proteins (nucleoside triphosphate hydrolases): 1, 1
- Serine-glyoxylate cycle: 1, 1
- TCA Cycle: 1, 2
- tRNA processing: 1, 3
- Thiamin biosynthesis: 1, 1
- Valine degradation: 1, 1
- Glu-tRNA(Gln) transamidation: 1, 1
- Inorganic Sulfur Assimilation: 1, 1
- Glycolate, glyoxylate interconversions: 1, 1
- Entner-Doudoroff Pathway: 1, 1
- Terminal cytochrome C oxidases: 1, 3
- Glutamine, Glutamate, Aspartate and Asparagine Biosynthesis: 1, 1
- Chorismate Synthesis: 1, 1
- Cobalamin synthesis: 1, 1
- tRNA modification Archaea Henri: 1, 1
- Biotin biosynthesis: 1, 1

Biomass reaction Biomass: 35.2379 H2O + 40.0531 ATP + 0.011909 NAD + 0.011909 NADP + 0.011909 CoA + 0.011909 FAD + 0.011909 Pyridoxal phosphate + 0.011909 S-Adenosyl-L-methionine + 0.303346 L-Glutamate + 0.011909 Heme + 0.011909 Mn2+ + 0.475734 Glycine + 0.011909 Zn2+ + 0.310965 L-Alanine + 0.0655116 GTP + 0.376206 L-Lysine + 0.172388 L-Aspartate + 0.011909 Sulfate + 0.224771 L-Arginine + 0.0403616 CTP + 0.303346 L-Glutamine + 0.251915 L-Serine + 0.011909 Cu2+ + 0.13191 L-Methionine + 0.0436068 UTP + 0.011909 Ca2+ + 0.0633359 L-Tryptophan + 0.20477 L-Phenylalanine + 0.129053 L-Tyrosine + 0.0661932 L-Cysteine + 0.011909 Tetrahydrofolate + 0.011909 Cl- + 0.403826 L-Leucine + 0.0105753 dATP + 0.095242 L-Histidine + 0.18715 L-Proline + 0.172388 L-Asparagine + 0.011909 Co2+ + 0.357634 L-Valine + 0.217152 L-Threonine + 0.011909 10-Formyltetrahydrofolate + 0.011909 K+ + 0.011909 Riboflavin + 0.00912971 dGTP + 0.011909 Mg_Mg + 0.314298 L-Isoleucine + 0.011909 5-Methyltetrahydrofolate + 0.00912971 dCTP + 0.0105753 TTP + 0.00185936 Bactoprenyl diphosphate + 0.011909 Fe2+ + 0.011909 fe3 + 0.00185936 tcam + 0.011909 ACP + 0.011909 2-Demethylmenaquinone 8 + 0.011909 Menaquinone 8 + 0.00185936 Peptidoglycan polymer (n subunits) + 0.00185936 glycerol teichoic acid (n=45), linked, unsubstituted + 0.00185936 glycerol teichoic acid (n=45), linked, D-ala substituted + 0.00185936 glycerol teichoic acid (n=45), linked, glucose substituted + 0.00185936 Stearoyllipoteichoic acid (n=24), linked, unsubstituted + 0.00185936 Isoheptadecanoyllipoteichoic acid (n=24), linked, unsubstituted + 0.00185936 Anteisoheptadecanoyllipoteichoic acid (n=24), linked, unsubstituted + 0.00185936 Stearoyllipoteichoic acid (n=24), linked, glucose substituted + 0.00185936 Isoheptadecanoyllipoteichoic acid (n=24), linked, glucose substituted + 0.00185936 Anteisoheptadecanoyllipoteichoic acid (n=24), linked, glucose substituted + 0.00185936 Stearoyllipoteichoic acid (n=24), linked, N-acetyl-D-glucosamine + 0.00185936 Isoheptadecanoyllipoteichoic acid (n=24), linked, N-acetyl-D-glucosamine + 0.00185936 Anteisoheptadecanoyllipoteichoic acid (n=24), linked, N-acetyl-D-glucosamine + 0.00185936 Stearoyllipoteichoic acid (n=24), linked, D-alanine substituted + 0.00185936 Isoheptadecanoyllipoteichoic acid (n=24), linked, D-alanine substituted + 0.00185936 Anteisoheptadecanoyllipoteichoic acid (n=24), linked, D-alanine substituted + 0.017548 Stearoylcardiolipin (B. subtilis) + 0.017548 Isoheptadecanoylcardiolipin (B. subtilis) + 0.017548 Anteisoheptadecanoylcardiolipin (B. subtilis) + Protein biosynthesis + DNA replication + RNA transcription => 40 ADP + 39.9881 Phosphate + 0.163412 PPi + 40 H+ + Biomass + 0.011909 apo-ACP + 0.00743743 Peptidoglycan polymer (n-1 subunits)